Gut microbiome atlas model msp_0016: Porphyrin and chlorophyll metabolism
Organism: Bacteroides plebeius (metagenomic species pangenome msp_0016)
47 reactions.
The model file names no subsystems; reactions are grouped by the subsystem or pathway that their identifiers have in BiGG, VMH, KEGG or MetaCyc, so a group may be only a fragment of its pathway.

1. 5-Aminolevulinate hydro-lyase(adding 5-aminolevulinate and (rxn00029), EC 4.2.1.24
   2 5-Aminolevulinate → 2 H2O + H+ + Porphobilinogen  (cytosol)

2. Porphobilinogen ammonia-lyase (polymerizing) (rxn00060), EC 2.5.1.61, 4.3.1.8
   H2O + 4 Porphobilinogen → 4 NH3 + Hydroxymethylbilane  (cytosol)

3. Hydroxymethylbilane hydro-lyase(cyclizing) (rxn02264), EC 4.2.1.75
   Hydroxymethylbilane ⇌ H2O + UroporphyrinogenIII  (cytosol)

4. S-Adenosyl-L-methionine:uroporphyrin-III C-methyltransferase (rxn02287), EC 2.1.1.107
   2 S-Adenosyl-L-methionine + UroporphyrinogenIII ⇌ 2 S-Adenosyl-homocysteine + 2 H+ + Precorrin 2  (cytosol)

5. S-Adenosyl-L-methionine:precorrin-4 C20-methyltransferase (rxn02775), EC 2.1.1.130
   S-Adenosyl-L-methionine + H+ + Precorrin 2 ⇌ S-Adenosyl-homocysteine + Precorrin 3A  (cytosol)

6. S-Adenosyl-L-methionine:1-precorrin-6Y C5,15-methyltransferase (rxn03491), EC 2.1.1.132
   2 S-Adenosyl-L-methionine + Precorrin 6B ⇌ CO2 + 2 S-Adenosyl-homocysteine + 2 H+ + Precorrin 8  (cytosol)

7. S-Adenosyl-L-methionine:precorrin-3B C17-methyltransferase (rxn03513), EC 2.1.1.131
   S-Adenosyl-L-methionine + Precorrin 3B ⇌ S-Adenosyl-homocysteine + 2 H+ + Precorrin 4  (cytosol)

8. S-adenosyl-L-methionine:precorrin-4 C11 methyltransferase (rxn03514), EC 2.1.1.133
   S-Adenosyl-L-methionine + Precorrin 4 ⇌ S-Adenosyl-homocysteine + H+ + Precorrin 5  (cytosol)

9. precorrin-3B C17-methyltransferase (rxn04047), EC 2.1.1.131
   S-Adenosyl-L-methionine + Cobalt-precorrin 3 ⇌ S-Adenosyl-homocysteine + H+ + Cobalt-precorrin 4  (cytosol)

10. cobalt-precorrin-4 methyltransferase (rxn04048), EC 2.1.1.133
   S-Adenosyl-L-methionine + Cobalt-precorrin 4 ⇌ S-Adenosyl-homocysteine + Cobalt-precorrin 5  (cytosol)

11. rxn07587, EC 2.1.1.195
   S-Adenosyl-homocysteine + H+ + Cobalt-precorrin 6 → S-Adenosyl-L-methionine + Cobalt-precorrin 5B  (cytosol)

12. coproporphyrinogen-III:S-adenosyl-L-methionine (rxn04704), EC 1.3.99.22
   2 S-Adenosyl-L-methionine + CoproporphyrinogenIII ⇌ 2 CO2 + 2 L-Methionine + ProtoporphyrinogenIX + 2 5'-Deoxyadenosine  (cytosol)

13. S-adenosyl-L-methionine:cobalt-factor-II C20-methyltransferase (rxn14270), EC 2.1.1.151
   S-Adenosyl-L-methionine + Cobalt-precorrin 2 ⇌ S-Adenosyl-homocysteine + Cobalt-factor III  (cytosol)

14. rxn07586, EC 3.7.1.12
   H+ + Acetaldehyde + Cobalt-precorrin 5B → H2O + Cobalt-precorrin 5  (cytosol)

15. Precorrin 8X 11,12-methylmutase (rxn03512), EC 5.4.1.2
   H+ + Precorrin 8 ⇌ Hydrogenobyrinate  (cytosol)

16. rxn06887, EC 6.3.5.9
   2 H2O + 2 ATP + 2 L-Glutamine + Hydrogenobyrinate ⇌ 2 ADP + 2 Phosphate + 2 L-Glutamate + 2 H+ + Hydrogenobyrinate diamide  (cytosol)

17. adenosylcobyric acid synthase (glutamine-hydrolysing) (rxn03540), EC 6.3.5.10
   4 H2O + 4 ATP + 4 L-Glutamine + Adenosyl cobyrinate diamide ⇌ 4 ADP + 4 Phosphate + 4 L-Glutamate + 4 H+ + Adenosylcobyric acid  (cytosol)

18. L-Glutamate:tRNA(Glu) ligase (AMP-forming) (rxn06937), EC 6.1.1.17, 6.1.1.24
   ATP + L-Glutamate + H+ + tRNA-Glu → PPi + AMP + L-Glutamyl-tRNA-Glu  (cytosol)

19. L-glutamate-semialdehyde: NADP+ (rxn06591), EC 1.2.1.70
   NADPH + H+ + L-Glutamyl-tRNA-Glu ⇌ NADP + L-Glutamate1-semialdehyde + tRNA-Glu  (cytosol)

20. (S)-4-Amino-5-oxopentanoate 4,5-aminomutase (rxn01629), EC 5.4.3.8
   5-Aminolevulinate ⇌ L-Glutamate1-semialdehyde  (cytosol)

21. rxn06979, EC 6.3.1.-
   2 H2O + 2 ATP + 2 L-Glutamine + Cobyrinate ⇌ 2 ADP + 2 Phosphate + 2 L-Glutamate + 2 H+ + Cob(II)yrinate diamide  (cytosol)

22. cobaltochelatase (rxn10476), EC 6.6.1.2
   H2O + ATP + Co2+ + Hydrogenobyrinate diamide ⇌ ADP + Phosphate + 2 H+ + Cob(II)yrinate diamide  (cytosol)

23. adenosylcobyric acid:(R)-1-aminopropan-2-yl phosphate ligase (rxn04384), EC 6.3.1.10
   ATP + (R)-1-Aminopropan-2-yl phosphate + Adenosylcobyric acid ⇌ ADP + Phosphate + 2 H+ + Adenosyl cobinamide phosphate  (cytosol)

24. Adenosyl cobinamide kinase (rxn03536), EC 2.7.1.156
   ADP + H+ + Adenosyl cobinamide phosphate → ATP + Adenosyl cobinamide  (cytosol)

25. ATP:cobinamide Cobeta-adenosyltransferase (rxn05029), EC 2.5.1.17
   Triphosphate + Adenosyl cobinamide → ATP + Cobinamide  (cytosol)

26. adenosylcobyric acid:(R)-1-aminopropan-2-ol ligase (ADP-forming) (rxn05054), EC 6.3.1.10
   ADP + Phosphate + H+ + Adenosyl cobinamide → ATP + 1-Aminopropan-2-ol + Adenosylcobyric acid  (cytosol)

27. Adenosyl cobinamide phosphate guanyltransferase (rxn03537), EC 2.7.7.62
   GTP + H+ + Adenosyl cobinamide phosphate ⇌ PPi + Adenosylcobinamide-GDP  (cytosol)

28. Adenosylcobalamin 5'-phosphate synthase (rxn03538), EC 2.7.8.26
   alpha-Ribazole + Adenosylcobinamide-GDP ⇌ GMP + Calomide  (cytosol)

29. cob(I)alamin adenosyltransferase (rxn08194), EC 2.5.1.17
   ATP + Cbl ⇌ Calomide + Triphosphate  (cytosol)

30. ATP:cob(I)yrinic acid-a,c-diamide Cobeta-adenosyltransferase (rxn03535), EC 2.5.1.17
   Triphosphate + Adenosyl cobyrinate diamide → ATP + Cob(I)yrinate diamide  (cytosol)

31. rxn04413, EC 2.7.1.156
   GDP + H+ + Adenosyl cobinamide phosphate → GTP + Adenosyl cobinamide  (cytosol)

32. Uroporphyrinogen-III carboxy-lyase (rxn02288), EC 4.1.1.37
   4 H+ + UroporphyrinogenIII ⇌ 4 CO2 + CoproporphyrinogenIII  (cytosol)

33. Bilirubin:NAD+ oxidoreductase (rxn01722), EC 1.3.1.24
   NADH + H+ + Biliverdin → NAD + Bilirubin  (cytosol)

34. Bilirubin:NADP+ oxidoreductase (rxn01723), EC 1.3.1.24
   NADPH + H+ + Biliverdin → NADP + Bilirubin  (cytosol)

35. S-Adenosyl-L-methionine:uroporphyrin-III C-methyltransferase (rxn02056), EC 4.99.1.4
   2 H+ + Siroheme → Sirohydrochlorin + Fe2+  (cytosol)

36. S-Adenosyl-L-methionine:uroporphyrin-III C-methyltransferase (rxn02774), EC 1.3.1.76, 2.1.1.107
   NADH + H+ + Sirohydrochlorin → NAD + Precorrin 2  (cytosol)

37. Fe(II):oxygen oxidoreductase (rxn00056), EC 1.16.3.1
   O2 + 4 H+ + 4 Fe2+ → 2 H2O + 4 fe3  (cytosol)

38. Protoporphyrin ferro-lyase (rxn00224), EC 4.99.1.1
   Protoporphyrin + Fe2+ → Heme + 2 H+  (cytosol)

39. Mg-protoporphyrin IX magnesium-lyase (rxn02733), EC 6.6.1.1
   H2O + ATP + Mg + Protoporphyrin ⇌ ADP + Phosphate + 3 H+ + Mg-protoporphyrin IX  (cytosol)

40. Nicotinate-nucleotide:dimethylbenzimidazole (rxn02897), EC 2.4.2.21
   Nicotinate ribonucleotide + Dimethylbenzimidazole ⇌ H+ + Niacin + alpha-Ribazole 5'-phosphate  (cytosol)

41. alpha-ribazole 5-phosphate phosphatase (rxn03150), EC 3.1.3.73
   H2O + alpha-Ribazole 5'-phosphate → Phosphate + H+ + alpha-Ribazole  (cytosol)

42. Uroporphyrinogen I carboxy-lyase (rxn03384), EC 4.1.1.37
   4 H+ + UroporphyrinogenI ⇌ 4 CO2 + CoproporphyrinogenI  (cytosol)

43. precorrin-6Y:NADP+ oxidoreductase (rxn03492), EC 1.3.1.54
   NADP + Precorrin 6B ⇌ NADPH + H+ + Precorrin 6A  (cytosol)

44. sirohydrochlorin cobalt-lyase (rxn04045), EC 4.99.1.3
   Cobalt-precorrin 2 → 2 H+ + Co2+ + Sirohydrochlorin  (cytosol)

45. precorrin-6A reductase (rxn04050), EC 1.3.1.54
   NADPH + H+ + Cobalt-precorrin 6 ⇌ NADP + Cobalt-precorrin 6B  (cytosol)

46. precorrin-8X methylmutase (rxn04052), EC 5.4.1.2
   Cobalt-precorrin 8 ⇌ Cobyrinate  (cytosol)

47. L-threonine-O-3-phosphate carboxy-lyase (rxn04385), EC 4.1.1.81
   H+ + L-Threonine phosphate → CO2 + (R)-1-Aminopropan-2-yl phosphate  (cytosol)